One subsystem of 1965593.0 (lanl/friendlyNets), a genome-scale metabolic model of Gordonibacter sp. An232A: 13 reactions and 15 genes.
The model file names no subsystems; reactions are grouped by the subsystem or pathway that their identifiers have in BiGG, VMH, KEGG or MetaCyc, so a group may be only a fragment of its pathway.

reaction | equation | compartment | EC | gene rule | PMID
Carbon-dioxide:ammonia ligase (ADP-forming,carbamate-phosphorylating) | H2O + 2 ATP + CO2 + NH3 → Carbamoylphosphate + 2 ADP + Phosphate + 3 H+ | cytosol | 6.3.4.16, 6.3.4.16- | WP_114602078.1 | -
L-Citrulline:L-aspartate ligase (AMP-forming) | ATP + L-Aspartate + Citrulline → PPi + AMP + 2 H+ + L-Argininosuccinate | cytosol | 6.3.4.5 | WP_114600358.1 | -
2-(Nomega-L-arginino)succinate arginine-lyase (fumarate-forming) | L-Argininosuccinate ⇌ L-Arginine + Fumarate | cytosol | 4.3.2.1 | WP_114600357.1 | -
L-aspartate:L-glutamine amido-ligase (AMP-forming) | L-Glutamine + H2O + ATP + L-Aspartate → L-Asparagine + PPi + AMP + L-Glutamate + 2 H+ | cytosol | 6.3.5.4 | WP_114600624.1 or WP_114602097.1 | -
L-glutamine:D-fructose-6-phosphate isomerase (deaminating) | L-Glutamine + D-fructose-6-phosphate ⇌ D-Glucosamine phosphate + L-Glutamate | cytosol | 2.6.1.16 | WP_114600750.1 | -
L-Glutamate:ammonia ligase (ADP-forming) | ATP + NH3 + L-Glutamate → ADP + Phosphate + L-Glutamine + H+ | cytosol | 6.3.1.2 | WP_114602145.1 or WP_114601821.1 | -
L-Glutamine amidohydrolase | H2O + L-Glutamine → NH3 + L-Glutamate | cytosol | 3.5.1.2, 3.5.1.38, 6.3.5.4 | WP_114601130.1 or WP_114601131.1 | -
L-Glutamate:NADP+ oxidoreductase (deaminating) | H2O + NADP + L-Glutamate ⇌ NADPH + NH3 + 2-Oxoglutarate + H+ | cytosol | 1.4.1.3, 1.4.1.4 | WP_114601463.1 or WP_114600392.1 | -
L-Aspartate:2-oxoglutarate aminotransferase | 2-Oxoglutarate + L-Aspartate ⇌ L-Glutamate + Oxaloacetate | cytosol | 2.6.1.1 | WP_114599959.1 or WP_114599959.1 or WP_114600811.1 | -
L-glutamate 1-carboxy-lyase (4-aminobutanoate-forming) | L-Glutamate + H+ → CO2 + GABA | cytosol | 4.1.1.15 | WP_114599934.1 | -
4-aminobutyrate transaminase (pyruvate dependent) | Pyruvate + GABA → L-Alanine + 4-Oxobutanoate | cytosol | 2.6.1.-, 2.6.1.19, 2.6.1.96 | - | -
Succinate-semialdehyde:NADP+ oxidoreductase | 4-Oxobutanoate + H2O + NADP → NADPH + Succinate + 2 H+ | cytosol | 1.2.1.16, 1.2.1.79 | - | -
L-Glutamate:NADP+ oxidoreductase (transaminating) | NADP + 2 L-Glutamate ⇌ NADPH + 2-Oxoglutarate + L-Glutamine + H+ | cytosol | 1.4.1.13 | WP_114600392.1 | -

Genes: WP_114600624.1, WP_114602097.1, WP_114600357.1, WP_114600750.1, WP_114602145.1, WP_114601821.1, WP_114602078.1, WP_114601130.1, WP_114601131.1, WP_114601463.1, WP_114600392.1, WP_114599959.1, WP_114600811.1, WP_114599934.1, WP_114600358.1

Subsystem: Alanine, aspartate and glutamate metabolism